pyrimidine conversions in an organism or community that the file does not name
Subsystem of TBhypo2152Balanced (celawson87/reverseEcology), a genome-scale metabolic model of an organism or community that the file does not name. It holds 3 reactions and 2 genes.

1. UTP:ammonia ligase(ADP-forming) (rxn00410), EC 6.3.4.2
   ATP + NH3 + UTP <=> ADP + 2 H+ + Phosphate + CTP  (cytoplasm)
   Genes: kb|g.234891.CDS.776

2. ATP:dTMP phosphotransferase (rxn01513), EC 2.7.4.12, 2.7.4.9
   ATP + dTMP <=> ADP + dTDP  (cytoplasm)
   Genes: kb|g.234891.CDS.891

3. UTP:ammonia ligase(ADP-forming) (rxn00412), EC 6.3.4.2
   ATP + H2O + L-Glutamine + UTP => ADP + 2 H+ + Phosphate + CTP + L-Glutamate  (cytoplasm)
   Genes: kb|g.234891.CDS.776

Genes: kb|g.234891.CDS.776, kb|g.234891.CDS.891